Limonene and pinene degradation in Deinococcus peraridilitoris (strain DSM 19664 / LMG 22246 / CIP 109416 / KR-200)
Subsystem of Path2Models BMID000000142150, a genome-scale metabolic model of Deinococcus peraridilitoris (strain DSM 19664 / LMG 22246 / CIP 109416 / KR-200). It holds 2 reactions and 2 genes.
The model assigns no subsystems; reactions are grouped by the KEGG pathway of their KEGG reaction, so a group may be only a fragment of its pathway. Arrows are two-way because the pipeline did not curate directions.

1. trans-2-Methyl-5-isopropylhexa-2,5-dienoyl-CoA hydro-lyase (MNXR4971_i), EC 4.2.1.17
   3-Hydroxy-2,6-dimethyl-5-methylene-heptanoyl-CoA <-> trans-2-Methyl-5-isopropylhexa-2,5-dienoyl-CoA + H2O  (intracellular)
   Genes: Deipe_2597 or Deipe_3243
   KEGG R06412

2. cis-2-Methyl-5-isopropylhexa-2,5-dienoyl-CoA hydro-lyase (MNXR1023_i), EC 4.2.1.17
   3-Hydroxy-2,6-dimethyl-5-methylene-heptanoyl-CoA <-> cis-2-Methyl-5-isopropylhexa-2,5-dienoyl-CoA + H2O  (intracellular)
   Genes: Deipe_2597 or Deipe_3243
   KEGG R06411